One subsystem of Path2Models BMID000000141550, a genome-scale metabolic model of Carboxydothermus hydrogenoformans (strain Z-2901 / DSM 6008): 6 reactions and 1 gene.
The model assigns no subsystems; reactions are grouped by the KEGG pathway of their KEGG reaction, so a group may be only a fragment of its pathway. Arrows are two-way because the pipeline did not curate directions.

reaction | equation | compartment | EC | gene rule | PMID
4,5:9,10-diseco-3-hydroxy-5,9,17-trioxoandrosta-1(10),2-diene-4-oate hydrolase ( (2Z,4Z)-2-hydroxyhexa-2,4-dienoate-forming) | H2O + 3-Hydroxy-5,9,17-trioxo-4,5:9,10-disecoandrosta-1(10),2-dien-4-oate ⇌ H(+) + 2-Hydroxy-cis-hex-2,4-dienoate + 9,17-dioxo-1,2,3,4,10,19-hexanorandrostan-5-oate | intracellular | 3.7.1.17 | MetaCyc_GJCN_1728_MONOMER | -
3,4-Dihydroxy-9,10-secoandrosta-1,3,5(10)-triene-9,17-dione:oxygen 4,5-oxidoreductase (decyclizing) | H(+) + 3-Hydroxy-5,9,17-trioxo-4,5:9,10-disecoandrosta-1(10),2-dien-4-oate ⇌ 3,4-dihydroxy-9,10-secoandrosta-1,3,5(10)-triene-9,17-dione + dioxygen | intracellular | 1.13.11.25 | - | -
3-hydroxy-9,10-secoandrosta-1,3,5(10)-triene-9,17-dione,FMNH2:oxygen oxidoreductase | H(+) + H2O + 3,4-dihydroxy-9,10-secoandrosta-1,3,5(10)-triene-9,17-dione + flavin mononucleotide ⇌ FMNH2 + dioxygen + 3-hydroxy-9,10-secoandrosta-1,3,5(10)-triene-9,17-dione | intracellular | 1.14.14.12 | - | -
R09885 | 3-hydroxy-9,10-secoandrosta-1,3,5(10)-triene-9,17-dione ⇌ 9alpha-hydroxyandrosta-1,4-diene-3,17-dione | intracellular | - | - | -
androsta-1,4-diene-3,17-dione,NADH:oxygen oxidoreductase (9alpha-hydroxylating) | H2O + 9alpha-hydroxyandrosta-1,4-diene-3,17-dione + NAD(+) ⇌ H(+) + NADH(2-) + androsta-1,4-diene-3,17-dione + dioxygen | intracellular | 1.14.13.142 | - | -
androstenedione:acceptor Delta1-oxidoreductase | androstenedione + an oxidized electron acceptor ⇌ AH2 + androsta-1,4-diene-3,17-dione | intracellular | 1.3.99.4 | - | -

Subsystem: Steroid degradation